myo-inositol degradation I in an organism or community that the file does not name
Subsystem of Rectum.out.p_ctg.gfa.seq.fa.len.circular.fa.143 (ParkinsonLab/ChickenGIT_modeling), a genome-scale metabolic model of an organism or community that the file does not name. It holds 4 reactions and 2 genes.

reaction | equation | compartment | EC | gene rule | PMID
2-Deoxy-5-keto-D-gluconic acid 6-phosphate Dihydroxyacetone phosphate-lyase | DKHP ⇌ 3-Oxopropanoate + Glycerone-phosphate | cytosol | 4.1.2.29 | Rectum_out_p_ctg_gfa_seq_fa_len_circular_699755_700681 | -
3-Oxopropanoate:NAD+ oxidoreductase (decarboxylating, CoA-acetylating) | NAD + CoA + 3-Oxopropanoate → NADH + Acetyl-CoA + CO2 | cytosol | 1.2.1.18 | Rectum_out_p_ctg_gfa_seq_fa_len_circular_806276_804822 | -
3-Oxopropanoate:NADP+ oxidoreductase (decarboxylating, CoA-acetylating) | CoA + NADP + 3-Oxopropanoate → Acetyl-CoA + NADPH + CO2 | cytosol | 1.2.1.18 | Rectum_out_p_ctg_gfa_seq_fa_len_circular_806276_804822 | -
3-oxopropanoate:NADP+ oxidoreductase (CoA-malonylating) | CoA + NADP + 3-Oxopropanoate ⇌ H+ + NADPH + Malonyl-CoA | cytosol | 1.2.1.18 | Rectum_out_p_ctg_gfa_seq_fa_len_circular_806276_804822 | -